# Cardiolipin Biosynthesis CL(a-13:0/i-18:0/i-21:0/i-16:0)[rac] (SMP0522780)

Organism: Mus musculus
Category: Metabolite Pathway / Metabolic

## Description
Cardiolipin (CL) is an important component of the inner mitochondrial membrane where it constitutes about 20% of the total lipid composition. It is essential for the optimal function of numerous enzymes that are involved in mitochondrial energy metabolism (Wikipedia). Cardiolipin biosynthesis occurs mainly in the mitochondria, but there also exists an alternative synthesis route for CDP-diacylglycerol that takes place in the endoplasmic reticulum. This second route may supplement this pathway. All membrane-localized enzymes are coloured dark green in the image. First, dihydroxyacetone phosphate (or glycerone phosphate) from glycolysis is used by the cytosolic enzyme glycerol-3-phosphate dehydrogenase [NAD(+)] to synthesize sn-glycerol 3-phosphate. Second, the mitochondrial outer membrane enzyme glycerol-3-phosphate acyltransferase esterifies an acyl-group to the sn-1 position of sn-glycerol 3-phosphate to form 1-acyl-sn-glycerol 3-phosphate (lysophosphatidic acid or LPA). Third, the enzyme 1-acyl-sn-glycerol-3-phosphate acyltransferase converts LPA into phosphatidic acid (PA or 1,2-diacyl-sn-glycerol 3-phosphate) by esterifying an acyl-group to the sn-2 position of the glycerol backbone. PA is then transferred to the inner mitochondrial membrane to continue cardiolipin synthesis. Fourth, magnesium-dependent phosphatidate cytidylyltransferase catalyzes the conversion of PA into CDP-diacylglycerol. Fifth, CDP-diacylglycerol--glycerol-3-phosphate 3-phosphatidyltransferase synthesizes phosphatidylglycerophosphate (PGP). Sixth, phosphatidylglycerophosphatase and protein-tyrosine phosphatase dephosphorylates PGP to form phosphatidylglycerol (PG). Last, cardiolipin synthase catalyzes the synthesis of cardiolipin by transferring a phosphatidyl group from a second CDP-diacylglycerol to PG. It requires a divalent metal cation cofactor.

## References
PMID 3027100, PMID 3755721, PMID 3015943, PMID 1721057, PMID 16682971, PMID 16141072